AGORA2 Enterococcus faecium A17 Sv1: genome-scale metabolic model of Enterococcus faecium A17 Sv1 (version 2.01)
AGORA2 reconstructs the metabolism of human-associated microbes: drafts from KBase/ModelSEED refined with the DEMETER pipeline (Heinken et al. 2023, PMID 36658342).

The model has 1060 reactions, 935 metabolites and 709 genes. Metabolites by compartment: cytosol 786, extracellular space 149.

Subsystems (reactions, genes):
- Exchange/demand reaction: 162, 114
- Transport, extracellular: 154, 171
- Glycerophospholipid metabolism: 112, 20
- Fatty acid synthesis: 101, 6
- Cell wall biosynthesis: 57, 25
- Nucleotide interconversion: 57, 31
- Glycolysis/gluconeogenesis: 29, 37
- Pentose phosphate pathway: 24, 21
- Pyrimidine synthesis: 22, 16
- Ubiquinone and other terpenoid-quinone biosynthesis: 19, 2
- Pyruvate metabolism: 18, 19
- Peptide metabolism: 18, 3
- Methionine and cysteine metabolism: 12, 18
- Terpenoid backbone biosynthesis: 12, 4
- Arginine and proline metabolism: 11, 11
- Purine synthesis: 11, 12
- Phenylalanine metabolism: 11, 13
- Folate metabolism: 11, 12
- Aminosugar metabolism: 10, 9
- Starch and sucrose metabolism: 10, 10
- NAD metabolism: 10, 8
- Pentose and glucuronate interconversions: 9, 8
- CoA synthesis: 9, 10
- Fructose and mannose metabolism: 9, 9
- Plant polysaccharide degradation: 8, 4
- Glycine, serine, alanine, and threonine metabolism: 8, 8
- Lysine metabolism: 7, 6
- Purine catabolism: 7, 6
- Valine, leucine, and isoleucine metabolism: 7, 4
- Pyrimidine catabolism: 7, 6
- Citric acid cycle: 7, 6
- Galactose metabolism: 7, 9
- Vitamin B12 metabolism: 6, 0
- Alanine and aspartate metabolism: 6, 8
- Reactions with no subsystem: 6, 6
- Tyrosine metabolism: 5, 8
- Glutamate metabolism: 5, 5
- Glutathione metabolism: 5, 6
- Squalene and cholesterol synthesis: 5, 5
- Thiamine metabolism: 5, 6
- Propanoate metabolism: 4, 4
- Nucleotide salvage pathway: 4, 4
- Drug metabolism: 4, 2
- Cholesterol metabolism: 4, 4
- Vitamin B6 metabolism: 4, 5
- Vitamin B2 metabolism: 4, 7
- Bile acid metabolism: 4, 3
- Inositol phosphate metabolism: 3, 1
- Benzoate degradation: 2, 2
- Butanoate metabolism: 2, 1
- Fatty acid oxidation: 2, 4
- Nucleotide sugar metabolism: 2, 3
- Urea cycle: 2, 1
- Others: 2, 5
- ROS detoxification: 2, 2
- Glyoxylate and dicarboxylate metabolism: 2, 1
- Phosphonate and phosphinate metabolism: 1, 1
- Biotin metabolism: 1, 3
- Heme synthesis: 1, 1
- Heparan sulfate degradation: 1, 2
- tRNA Charging: 1, 1
- Miscellaneous: 1, 0
- Selenoamino acid metabolism: 1, 1
- Biosynthesis of siderophore group nonribosomal peptides: 1, 2
- Aminophosphonate metabolism: 1, 1
- Oxidative phosphorylation: 1, 1
- Lipoate metabolism: 1, 1
- Lipopolysaccharide biosynthesis: 1, 1
- Sulfur metabolism: 1, 2
- Unassigned: 1, 3